thioredoxin pathway in an organism or community that the file does not name
Subsystem of filtered-Reactions.tbl (DriesClose/Validation-PaRMMoSaHN), a genome-scale metabolic model of an organism or community that the file does not name. It holds 3 reactions and 4 genes.

- H+ + NADPH + trdox → NADP + trdrd in the cytosol. NADPH:oxidized-thioredoxin oxidoreductase (EC 1.8.1.9, 1.6.4.5), encoded by OCPOBL_08700 or OCPOBL_11410 or OCPOBL_17645 or OCPOBL_21175. KEGG R02016; MetaNetX MNXR104766.
- NADPH + S-Glutathionyl-L-cysteine → GSH + NADP + L-Cysteine in the cytosol. L-cysteine,glutathione:NADP+ oxidoreductase (disulfide-forming) (EC 1.8.1.9, 1.6.4.5), encoded by OCPOBL_08700 or OCPOBL_11410 or OCPOBL_17645 or OCPOBL_21175. KEGG R00900; MetaNetX MNXR106738.
- 2 H+ + 2 NADPH + Methylselenic acid → 2 H2O + 2 NADP + Methaneselenol in the cytosol. methaneselenol:NADP+ oxidoreductase (EC 1.8.1.9, 1.6.4.5), encoded by OCPOBL_08700 or OCPOBL_11410 or OCPOBL_17645 or OCPOBL_21175.